Sulfur metabolism in Archaeoglobus profundus (strain DSM 5631 / JCM 9629 / NBRC 100127 / Av18)
Subsystem of Path2Models BMID000000141440, a genome-scale metabolic model of Archaeoglobus profundus (strain DSM 5631 / JCM 9629 / NBRC 100127 / Av18). It holds 7 reactions and 9 genes.
The model assigns no subsystems; reactions are grouped by the KEGG pathway of their KEGG reaction, so a group may be only a fragment of its pathway. Arrows are two-way because the pipeline did not curate directions.

1. hydrogen-sulfide:acceptor oxidoreductase, EC 1.8.99.1
   3 H2O + hydrogen sulfide + an oxidized electron acceptor <-> 6 H(+) + AH2 + HSO(3)(-)  (intracellular)
   Genes: MetaCyc_GJI1_146_MONOMER

2. Trithionate: (acceptor) oxidoreductase, EC 1.8.99.3
   (O(3)S.S.SO(3))(2-) + H2O + 2 H2O + an oxidized electron acceptor <-> AH2 + 3 HSO(3)(-)  (intracellular)
   Genes: MetaCyc_GJI1_146_MONOMER or MetaCyc_GJI1_144_MONOMER or MetaCyc_GJI1_145_MONOMER

3. AMP,sulfite:acceptor oxidoreductase (adenosine-5'-phosphosulfate-forming), EC 1.8.99.2
   H(+) + AMP + HSO(3)(-) + FAD <-> adenosine 5'-phosphosulfate + FADH2  (intracellular)
   Genes: aprA [Arcpr_1261] or aprB [Arcpr_1262]

4. ATP:sulfate adenylyltransferase, EC 2.7.7.4
   H(+) + ATP + sulfate <-> diphosphate(3-) + adenosine 5'-phosphosulfate  (intracellular)
   Genes: sat [Arcpr_1264] or MetaCyc_GJI1_1308_MONOMER or MetaCyc_GJI1_1372_MONOMER

5. ADP:sulfate adenylyltransferase, EC 2.7.7.5
   H(+) + sulfate + ADP <-> adenosine 5'-phosphosulfate + phosphate  (intracellular)
   Genes: sat [Arcpr_1264]

6. Adenylylsulfate sulfohydrolase, EC 3.6.2.1
   H2O + adenosine 5'-phosphosulfate <-> 2 H(+) + AMP + sulfate  (intracellular)
   Genes: sat [Arcpr_1264]

7. adenosine 3',5'-bisphosphate,sulfite:oxidized-thioredoxin oxidoreductase (3'-phosphoadenosine-5'-phosphosulfate -forming), EC 1.8.4.8
   H(+) + thioredoxin disulfide + adenosine 3',5'-bisphosphate + HSO(3)(-) <-> thioredoxin + 3'-phosphoadenosine-5'-phosphosulfate  (intracellular)
   Genes: MetaCyc_GJI1_611_MONOMER